AGORA2 Comamonas testosteroni NBRC 100989: Heme synthesis
Organism: Comamonas testosteroni NBRC 100989
9 reactions and 10 genes.

1. Ferrochelatase, Cytosol (FCLTc)
   Fe2+ + Protoporphyrin => 2 H+ + Protoheme  (cytosol)
   Genes: COMTE_RS27070 or COMTE_RS23560
   MetaNetX MNXR70157

2. Heme O synthase (HEMEOS), EC 2.5.1.-
   Farnesyl diphosphate + H2O + Protoheme => Heme O + Diphosphate  (cytosol)
   Genes: COMTE_RS18045 or COMTE_RS25355
   MetaNetX MNXR83103

3. glutamate-1-semialdehyde aminotransferase (G1SAT), EC 5.4.3.8
   L-Glutamate 1-semialdehyde <=> 5-Amino-4-oxopentanoate  (cytosol)
   Genes: COMTE_RS08505
   MetaNetX MNXR2422

4. Porphobilinogen Synthase (PPBNGS), EC 4.2.1.24
   2 5-Amino-4-oxopentanoate => 2 H2O + H+ + Porphobilinogen  (cytosol)
   Genes: COMTE_RS22060
   Rhea 24067; KEGG R00036; MetaNetX MNXR103095

5. Hydroxymethylbilane Synthase (HMBS), EC 2.5.1.61, 4.3.1.8
   H2O + 4 Porphobilinogen => Hydroxymethylbilane + 4 Ammonium  (cytosol)
   Genes: COMTE_RS21770
   Rhea 13188; KEGG R00084; MetaNetX MNXR100658

6. Uroporphyrinogen-Iii Synthase (UPP3S), EC 4.2.1.75
   Hydroxymethylbilane => H2O + Uroporphyrinogen III  (cytosol)
   Genes: COMTE_RS21775
   KEGG R03165; MetaNetX MNXR105139

7. Uroporphyrinogen Decarboxylase (Uroporphyrinogen Iii) (UPPDC1), EC 4.1.1.37
   4 H+ + Uroporphyrinogen III => 4 CO2 + Coproporphyrinogen III  (cytosol)
   Genes: COMTE_RS14235
   KEGG R03197; MetaNetX MNXR105140

8. Coproporphyrinogen Oxidase (O2 Required) (CPPPGO), EC 1.3.3.3
   Coproporphyrinogen III + 2 H+ + O2 => 2 CO2 + 2 H2O + Protoporphyrinogen IX  (cytosol)
   Genes: COMTE_RS06855
   Rhea 18260; KEGG R03220; MetaNetX MNXR96880

9. uroporphyrinogen decarboxylase (uroporphyrinogen I) (UPPDC2b), EC 4.1.1.37
   UroporphyrinogenI + 4 H+ => 4 CO2 + Coproporphyrinogen I  (cytosol)
   Genes: COMTE_RS14235
   MetaNetX MNXR5289